De Novo Triacylglycerol Biosynthesis TG(18:0/24:1(15Z)/22:5(4Z,7Z,10Z,13Z,16Z)) (SMP0018573, PW019448)

Organism: Homo sapiens
Category: Metabolite Pathway / Metabolic

Reactions
1. NADH + Dihydroxyacetone phosphate + Hydrogen Ion => NAD + Glycerol 3-phosphate; catalysed by Glycerol-3-phosphate dehydrogenase [NAD(+)], cytoplasmic (GPD1)
2. Stearoyl-CoA + Glycerol 3-phosphate => Coenzyme A + LPA(18:0/0:0); catalysed by Glycerol-3-phosphate acyltransferase 1, mitochondrial (GPAM)
3. Nervonoyl-CoA + LPA(18:0/0:0) => Coenzyme A + PA(18:0/24:1(15Z)); catalysed by 1-acyl-sn-glycerol-3-phosphate acyltransferase alpha (AGPAT1)
4. Water + PA(18:0/24:1(15Z)) => DG(18:0/24:1(15Z)/0:0) + Phosphate; catalysed by Phosphatidate phosphatase LPIN1 (LPIN1)
5. Osbondoyl-CoA + DG(18:0/24:1(15Z)/0:0) => Coenzyme A + TG(18:0/24:1(15Z)/22:5(4Z,7Z,10Z,13Z,16Z)); catalysed by Diacylglycerol O-acyltransferase 1 (DGAT1)

Linked pathways
Glycolysis via Dihydroxyacetone phosphate

Proteins
Glycerol-3-phosphate acyltransferase 1, mitochondrial (GPAM, Q9HCL2); Glycerol-3-phosphate dehydrogenase [NAD(+)], cytoplasmic (GPD1, P21695); 1-acyl-sn-glycerol-3-phosphate acyltransferase alpha (AGPAT1, Q99943); Diacylglycerol O-acyltransferase 1 (DGAT1, O75907); Phosphatidate phosphatase LPIN1 (LPIN1, Q14693)

Metabolites
Coenzyme A; DG(18:0/24:1(15Z)/0:0); Dihydroxyacetone phosphate; Glycerol 3-phosphate; Hydrogen Ion; LPA(18:0/0:0); NAD; NADH; Nervonoyl-CoA; Osbondoyl-CoA; PA(18:0/24:1(15Z)); Phosphate; Stearoyl-CoA; TG(18:0/24:1(15Z)/22:5(4Z,7Z,10Z,13Z,16Z)); Water

Summary
A triglyceride (TG, triacylglycerol, TAG, or triacylglyceride) is an ester derived from glycerol and three fatty acids. Triglycerides are the main constituents of body fat in humans and other animals, as well as vegetable fat. They are also present in the blood to enable the bidirectional transference of adipose fat and blood glucose from the liver, and are a major component of human skin oils. (Wikipedia) De novo biosynthesis of triglycerides is also known as the phosphatidic acid pathway, and it is mainly associated with the liver and adipose tissue. All membrane-localized enzymes are coloured dark green in the image. First, dihydroxyacetone phosphate (or glycerone phosphate) from glycolysis is used by the cytosolic enzyme glycerol-3-phosphate dehydrogenase [NAD(+)] to synthesize sn-glycerol 3-phosphate. Second, the mitochondrial outer membrane enzyme glycerol-3-phosphate acyltransferase esterifies an acyl-group to the sn-1 position of sn-glycerol 3-phosphate to form 1-acyl-sn-glycerol 3-phosphate (lysophosphatidic acid or LPA). The next three steps are localized to the endoplasmic reticulum membrane. The enzyme 1-acyl-sn-glycerol-3-phosphate acyltransferase converts LPA into phosphatidic acid (1,2-diacyl-sn-glycerol 3-phosphate) by esterifying an acyl-group to the sn-2 position of the glycerol backbone. Next, magnesium-dependent phosphatidate phosphatase catalyzes the conversion of phosphatidic acid into diacylglycerol. Last, the enzyme diacylglycerol O-acyltransferase synthesizes triacylglycerol from diacylglycerol and a fatty acyl-CoA.

References
PMID 18238778, PMID 21873652, PMID 16214399, PMID 8944226, PMID 24549054, PMID 7772607, PMID 14702039, PMID 17974005